Steroid degradation in Porphyromonas gingivalis (strain TDC60)
Subsystem of Path2Models BMID000000140680, a genome-scale metabolic model of Porphyromonas gingivalis (strain TDC60). It holds 6 reactions.
The model assigns no subsystems; reactions are grouped by the KEGG pathway of their KEGG reaction, so a group may be only a fragment of its pathway. Arrows are two-way because the pipeline did not curate directions.

1. 4,5:9,10-diseco-3-hydroxy-5,9,17-trioxoandrosta-1(10),2-diene-4-oate hydrolase ( (2Z,4Z)-2-hydroxyhexa-2,4-dienoate-forming) (MNXR61251_i), EC 3.7.1.17
   H2O + 3-Hydroxy-5,9,17-trioxo-4,5:9,10-disecoandrosta-1(10),2-dien-4-oate ⇌ H(+) + 2-Hydroxy-cis-hex-2,4-dienoate + 9,17-dioxo-1,2,3,4,10,19-hexanorandrostan-5-oate  (intracellular)
   KEGG R09883

2. 3,4-Dihydroxy-9,10-secoandrosta-1,3,5(10)-triene-9,17-dione:oxygen 4,5-oxidoreductase (decyclizing) (MNXR56775_i), EC 1.13.11.25
   H(+) + 3-Hydroxy-5,9,17-trioxo-4,5:9,10-disecoandrosta-1(10),2-dien-4-oate ⇌ 3,4-dihydroxy-9,10-secoandrosta-1,3,5(10)-triene-9,17-dione + dioxygen  (intracellular)
   KEGG R04597

3. 3-hydroxy-9,10-secoandrosta-1,3,5(10)-triene-9,17-dione,FMNH2:oxygen oxidoreductase (MNXR61233_i), EC 1.14.14.12
   H(+) + H2O + 3,4-dihydroxy-9,10-secoandrosta-1,3,5(10)-triene-9,17-dione + flavin mononucleotide ⇌ FMNH2 + dioxygen + 3-hydroxy-9,10-secoandrosta-1,3,5(10)-triene-9,17-dione  (intracellular)
   KEGG R09819

4. R09885 (MNXR19078_i)
   3-hydroxy-9,10-secoandrosta-1,3,5(10)-triene-9,17-dione ⇌ 9alpha-hydroxyandrosta-1,4-diene-3,17-dione  (intracellular)
   KEGG R09885

5. androsta-1,4-diene-3,17-dione,NADH:oxygen oxidoreductase (9alpha-hydroxylating) (MNXR19062_i), EC 1.14.13.142
   H2O + 9alpha-hydroxyandrosta-1,4-diene-3,17-dione + NAD(+) ⇌ H(+) + NADH(2-) + androsta-1,4-diene-3,17-dione + dioxygen  (intracellular)
   KEGG R09860

6. androstenedione:acceptor Delta1-oxidoreductase (MNXR58216_i), EC 1.3.99.4
   androstenedione + an oxidized electron acceptor ⇌ AH2 + androsta-1,4-diene-3,17-dione  (intracellular)
   KEGG R09884